AGORA2 Escherichia coli FVEC1412: Sphingolipid metabolism
Organism: Escherichia coli FVEC1412
13 reactions and 8 genes.

reaction | equation | compartment | EC | gene rule | PMID
AGAGGCERH: N-Acetyl-D-galactosaminyl-(N-acetylneuraminyl)-D-galactosyl-D-glucosylceramide Hydrolase | N-Acetyl-D-galactosaminyl-1,4-beta-N-acetylneuraminyl-2,3-alpha-D- galactosyl-1,4-beta-D-glucosylceramide + Water ⇌ N-acetylneuraminate + GA2 | cytosol | - | WP_000871518.1 | -
DGALGCH: (N-Acetylneuraminyl)-D-galactosyl-D-glucosylceramide hydrolase | beta-D-Galactosyl-1,4-beta-D-glucosylceramide + N-acetylneuraminate ⇌ alpha-N-acetylneuraminosyl-(2->3)-beta-D-galactosyl-(1->4)-beta-D-glucosylceramide(1-) + Water | cytosol | - | WP_000871518.1 | -
BGBGCGH: beta-D-Galactosyl-1,4-beta-D-glucosylceramide galactohydrolase | beta-D-Galactosyl-1,4-beta-D-glucosylceramide + Water ⇌ D-Galactose + D-glucosyl-N-acylsphingosine | cytosol | - | WP_000177868.1 or ECGG_RS19815 | -
BGSLGCGH: beta-D-Galactosyl-1,4-beta-D-glucosylceramide galactohydrolase | beta-D-Galactosyl-1,4-beta-D-glucosylceramide + Water ⇌ beta D-Galactose + D-glucosyl-N-acylsphingosine | cytosol | - | ECGG_RS19815 or WP_000177868.1 | -
HMR_0767: Phosphatidate Phosphatase | ceramide 1-phosphate(2-) + Water → N-acylsphingosine + hydrogenphosphate | cytosol | 3.1.3.4 | WP_001309561.1 | -
SMS: Sphingomyelin Synthase (Homo Sapiens) | N-acylsphingosine + Phosphatidylcholine → diglyceride + sphingomyelin betaine | cytosol | - | WP_000461642.1 | -
HMR_0795: Sphingomyelin Phosphodiesterase | Water + sphingomyelin betaine → choline phosphate(1-) + N-acylsphingosine + proton | cytosol | 3.1.4.12 | ECGG_RS22840 | -
r0789: S-Adenosyl-L-Methionine:Phosphodimethylethanolamine N-Methyltransferase | Phosphodimethylethanolamine + S-Adenosyl-L-methionine ⇌ S-Adenosyl-L-homocysteine + choline phosphate(1-) | cytosol | 2.1.1.103 | WP_000139072.1 | -
r0788: S-Adenosyl-L-Methionine:Methylethanolamine Phosphate N-Methyltransferase | N-methylethanolaminium phosphate(1-) + S-Adenosyl-L-methionine ⇌ Phosphodimethylethanolamine + S-Adenosyl-L-homocysteine + 2 proton | cytosol | 2.1.1.103 | WP_000139072.1 | -
HMR_0775: Phosphatidate Phosphatase | Water + sphingosine 1-phosphate(1-) → hydrogenphosphate + sphingosine(1+) | cytosol | 3.1.3.4 | WP_001309561.1 | -
NEU21: Sialidase, Cytosol (Neu2) | N-acetylneuraminosyl-D-galactosyl-N-acetyl-D-galactosaminyl-(N-acetylneuraminosyl)-D-galactosyl-D-glucosylceramide dianion + Water → N-acetylneuraminate + ganglioside GM1 | cytosol | - | WP_000871518.1 | -
SERPT: Serine C-Palmitoyltransferase | proton + Palmitoyl-CoA (n-C16:0CoA) + L-serine → (2S)-1-hydroxy-3-oxooctadecan-2-aminium + Carbon dioxide + Coenzyme A | cytosol | 2.3.1.50 | WP_000184828.1 | -
r0787: 3-Sn-Phosphatidate Phosphohydrolase Sphingolipid Metabolism | Water + (2S,3R)-2-azaniumyl-3-hydroxyoctadecyl phosphate → hydrogenphosphate + sphinganine(1+) | cytosol | 3.1.3.4 | WP_001309561.1 | -

Genes: WP_000871518.1, WP_000177868.1, ECGG_RS19815, WP_001309561.1, ECGG_RS22840, WP_000184828.1, WP_000461642.1, WP_000139072.1